Cardiolipin Biosynthesis CL(20:5(5Z,8Z,11Z,14Z,17Z)/14:0/18:2(9Z,12Z)/16:1(9Z)) (SMP0229422)

Organism: Homo sapiens
Category: Metabolite Pathway / Metabolic

Description:
Cardiolipin (CL) is an important component of the inner mitochondrial membrane where it constitutes about 20% of the total lipid composition. It is essential for the optimal function of numerous enzymes that are involved in mitochondrial energy metabolism (Wikipedia). Cardiolipin biosynthesis occurs mainly in the mitochondria, but there also exists an alternative synthesis route for CDP-diacylglycerol that takes place in the endoplasmic reticulum. This second route may supplement this pathway. All membrane-localized enzymes are coloured dark green in the image. First, dihydroxyacetone phosphate (or glycerone phosphate) from glycolysis is used by the cytosolic enzyme glycerol-3-phosphate dehydrogenase [NAD(+)] to synthesize sn-glycerol 3-phosphate. Second, the mitochondrial outer membrane enzyme glycerol-3-phosphate acyltransferase esterifies an acyl-group to the sn-1 position of sn-glycerol 3-phosphate to form 1-acyl-sn-glycerol 3-phosphate (lysophosphatidic acid or LPA). Third, the enzyme 1-acyl-sn-glycerol-3-phosphate acyltransferase converts LPA into phosphatidic acid (PA or 1,2-diacyl-sn-glycerol 3-phosphate) by esterifying an acyl-group to the sn-2 position of the glycerol backbone. PA is then transferred to the inner mitochondrial membrane to continue cardiolipin synthesis. Fourth, magnesium-dependent phosphatidate cytidylyltransferase catalyzes the conversion of PA into CDP-diacylglycerol. Fifth, CDP-diacylglycerol--glycerol-3-phosphate 3-phosphatidyltransferase synthesizes phosphatidylglycerophosphate (PGP). Sixth, phosphatidylglycerophosphatase and protein-tyrosine phosphatase dephosphorylates PGP to form phosphatidylglycerol (PG). Last, cardiolipin synthase catalyzes the synthesis of cardiolipin by transferring a phosphatidyl group from a second CDP-diacylglycerol to PG. It requires a divalent metal cation cofactor.

References:
PMID 16678169, PMID 21173190, PMID 22409430, PMID 16460752, PMID 24549054, PMID 7772607, PMID 14702039, PMID 17974005